Cell wall biosynthesis in Finegoldia magna ATCC 29328
Subsystem of AGORA2 Finegoldia magna ATCC 29328, a genome-scale metabolic model of Finegoldia magna ATCC 29328, version 2.01. It holds 43 reactions and 14 genes.

- CMP + 2 H+ + Plasmenylethanolamine ⇌ 1-Alkenyl-2-acylglycerol + CDP-ethanolamine(1-) in the cytosol. R07384, encoded by g.927.peg.1760.
- N-Acetyl-beta-D-mannosaminyl-1,4-N-acetyl-D- glucosaminyldiphosphoundecaprenol + 45 CDPglycerol ⇌ 45 CMP + 45 H+ + Prenol-45n teichoic acid in the cytosol. CDP-glycerol polyglycerophosphate glycerophosphotransferase, no gene assigned.
- 45 D-alanine + 45 ATP + Prenol-45n teichoic acid → 45 AMP + 45 H2O + 45 Diphosphate + Prenol-45n teichoic acid-alanine substituted in the cytosol. D-alanine-polyphosphoribitol ligase, no gene assigned.
- Peptidoglycan polymer (n-1 subunits) + Prenol-45n teichoic acid-alanine substituted ⇌ glycerol teichoic acid (n=45), linked, D-ala substituted + Undecaprenyl phosphate in the cytosol. Teichoic acid D-alanine substituted export, no gene assigned.
- UDP-N-acetyl-alpha-D-glucosamine(2-) + Undecaprenyl phosphate → UMP + Undecaprenyl diphospho N-acetyl-glucosamine in the cytosol. UDP-N-acetylglucosamine:undecaprenylphosphate N-acetylglucosamine -1-phosphate transferase (EC 2.7.8.33), no gene assigned.
- H2O + 30 UDP-N-acetyl-D-galactosamine(2-) + 30 UDPglucose ⇌ minor teichoic acid (acetylgalactosamine glucose phosphate, n=30) + 30 UDP + 30 UMP in the cytosol. Minor teichoic acid synthesis (n=30), no gene assigned.
- UDP-N-acetylmuramoyl-L-alanyl-gamma-D-glutamyl-L-lysyl-D-alanyl-D-alanine + Undecaprenyl phosphate → Undecaprenyl-diphospho-N-acetylmuramoyl-L-alanyl-gamma-D-glutamyl-L-lysyl-D-alanyl-D-alanine + UMP in the cytosol. phospho-N-acetylmuramoyl-pentapeptide-transferase (gamma-glutamate) (EC 2.7.8.13), encoded by g.927.peg.1760.
- Undecaprenyl-diphospho-N-acetylmuramoyl-L-alanyl-gamma-D-glutamyl-L-lysyl-D-alanyl-D-alanine + UDP-N-acetyl-alpha-D-glucosamine(2-) → H+ + Undecaprenyl-diphospho-N-acetylmuramoyl-(N-acetylglucosamine)-L-alanyl-gamma-D-glutamyl-L-lysyl-D-alanyl-D-alanine + UDP in the cytosol. UDP-N-acetylglucosamine-N-acetylmuramyl-(pentapeptide)pyrophosphoryl-undecaprenol N-acetylglucosamine transferase (EC 2.4.1.227), encoded by g.927.peg.1718.
- Undecaprenyl phosphate + UDP-N-acetylmuramoyl-L-alanyl-D-glutamyl-meso-2,6-diaminopimeloyl-D-alanyl-D-alanine → Undecaprenyl-diphospho-N-acetylmuramoyl-L-alanyl-D-glutamyl-meso-2,6-diaminopimeloyl-D-alanyl-D-alanine + UMP in the cytosol. phospho-N-acetylmuramoyl-pentapeptide-transferase (meso-2,6-diaminopimelate) (EC 2.7.8.13), encoded by g.927.peg.1760.
- UDP-N-acetyl-alpha-D-glucosamine(2-) + Undecaprenyl-diphospho-N-acetylmuramoyl-L-alanyl-D-glutamyl-meso-2,6-diaminopimeloyl-D-alanyl-D-alanine → H+ + Undecaprenyl-diphospho-N-acetylmuramoyl-(N-acetylglucosamine)-L-ala-D-glu-meso-2,6-diaminopimeloyl-D-ala-D-ala + UDP in the cytosol. UDP-N-acetylglucosamine-N-acetylmuramyl-(pentapeptide)pyrophosphoryl-undecaprenol N-acetylglucosamine transferase (EC 2.4.1.227), encoded by g.927.peg.1718.
- Peptidoglycan polymer (n-1 subunits) + H+ + Undecaprenyl-diphospho-N-acetylmuramoyl-(N-acetylglucosamine)-L-ala-D-glu-meso-2,6-diaminopimeloyl-D-ala-D-ala → Peptidoglycan polymer (n subunits) + CO2 + Undecaprenyl diphosphate in the cytosol. Peptidoglycan subunit synthesis, encoded by g.927.peg.690 or g.927.peg.356.
- H2O + Undecaprenyl diphosphate → H+ + phosphate + Undecaprenyl phosphate in the cytosol. undecaprenyl-diphosphatase (EC 3.6.1.27), encoded by g.927.peg.1304.
- Peptidoglycan polymer (n-1 subunits) + Prenol-45n teichoic acid-glucose substituted ⇌ glycerol teichoic acid (n=45), linked, glucose substituted + Undecaprenyl phosphate in the cytosol. Teichoic acid glucose substituted export, no gene assigned.
- Peptidoglycan polymer (n-1 subunits) + Prenol-45n teichoic acid ⇌ glycerol teichoic acid (n=45), linked, unsubstituted + Undecaprenyl phosphate in the cytosol. Teichoic acid unsubstituted export, no gene assigned.
- Prenol-45n teichoic acid + 45 UDPglucose ⇌ 45 H+ + Prenol-45n teichoic acid-glucose substituted + 45 UDP in the cytosol. Polyglycerol-phosphate alpha-glucosyltransferase, no gene assigned.
- Ethanolamine → Acetaldehyde + Ammonium in the cytosol. Ethanolamine ammonia-lyase (EC 4.3.1.7), encoded by g.927.peg.553.
- Acetyl-CoA + D-Glucosamine 1-phosphate → N-Acetyl-D-glucosamine 1-phosphate + CoA + H+ in the cytosol. glucosamine-1-phosphate N-acetyltransferase (EC 2.3.1.157), encoded by 334413.6.681_5_4.peg.
- Glycerol 3-phosphate + fa6coa,Iso-C16:0 CoA Isohexadecanoyl-CoA ⇌ 1-hexadecanoyl-sn-glycerol 3-phosphate + CoA in the cytosol. Hexadecanoyl(palmitoyl)-glycerol-3-phosphate O-acyltransferase, encoded by g.927.peg.582 and g.927.peg.791.
- 1,2-Diisoheptadecanoyl-sn-glycerol + UDPglucose ⇌ H+ + Monoglucosyl-1,2 diisoheptadecanoylglycerol + UDP in the cytosol. isoheptadecanoyl-UDP-glucosyltransferase (monoglucosyl), no gene assigned.
- Monoglucosyl-1,2 diisoheptadecanoylglycerol + UDPglucose ⇌ Diglucosyl-1,2 diisoheptadecanoylglycerol + H+ + UDP in the cytosol. isoheptadecanoyl-UDP-glucosyltransferase (diglucosyl), no gene assigned.
- 24 CDPglycerol + Diglucosyl-1,2 diisoheptadecanoylglycerol ⇌ 24 CMP + 24 H+ + Isoheptadecanoyllipoteichoic acid (n=24), linked, unsubstituted in the cytosol. isoheptadecanoyl-lipoteichoic acid synthesis (n=24), linked, unsubstituted (EC 2.7.8.12), no gene assigned.
- Isoheptadecanoyllipoteichoic acid (n=24), linked, unsubstituted + 24 UDPglucose ⇌ 24 H+ + Isoheptadecanoyllipoteichoic acid (n=24), linked, glucose substituted + 24 UDP in the cytosol. Isoheptadecanoyl-lipoteichoic acid synthesis n=24 linked glucose substituted, no gene assigned.
- 24 D-alanine + 24 ATP + Isoheptadecanoyllipoteichoic acid (n=24), linked, unsubstituted → 24 AMP + 24 H2O + Isoheptadecanoyllipoteichoic acid (n=24), linked, D-alanine substituted + 24 Diphosphate in the cytosol. Isoheptadecanoyl-lipoteichoic acid synthesis n=24 unlinked D-alanine substituted, no gene assigned.
- Isoheptadecanoyllipoteichoic acid (n=24), linked, unsubstituted + 24 UDP-N-acetyl-alpha-D-glucosamine(2-) ⇌ 24 H+ + Isoheptadecanoyllipoteichoic acid (n=24), linked, N-acetyl-D-glucosamine + 24 UDP in the cytosol. isoheptadecanoyl-lipoteichoic acid synthesis (n=24), linked, N-acetylglucosamine substituted (EC 2.7.8.-), no gene assigned.
- D-Glucosamine 1-phosphate ⇌ D-Glucosamine 6-phosphate in the cytosol. phosphoglucosamine mutase (EC 5.4.2.10), encoded by 334413.6.1426_3.peg.
- Glycerol 3-phosphate + Stearoyl-CoA (n-C18:0CoA) → 1-octadecanoyl-sn-glycerol 3-phosphate + CoA in the cytosol. Stearoyl-glycerol-3-phosphate O-acyltransferase, encoded by g.927.peg.791 and g.927.peg.582.
- 1,2-Diacyl-sn-glycerol (dioctadecanoyl, n-C18:0) + UDPglucose → H+ + Monoglucosyl-1,2 distearoylglycerol + UDP in the cytosol. Stearoyl-UDP-glucosyltransferase monoglucosyl, no gene assigned.
- Monoglucosyl-1,2 distearoylglycerol + UDPglucose → Diglucosyl-1,2 distearoylglycerol + H+ + UDP in the cytosol. Stearoyl-UDP-glucosyltransferase diglucosyl, no gene assigned.
- 24 CDPglycerol + Diglucosyl-1,2 distearoylglycerol ⇌ 24 CMP + 24 H+ + Stearoyllipoteichoic acid (n=24), linked, unsubstituted in the cytosol. stearoyl-lipoteichoic acid synthesis (n=24), linked, unsubstituted (EC 2.7.8.12), no gene assigned.
- Stearoyllipoteichoic acid (n=24), linked, unsubstituted + 24 UDPglucose ⇌ 24 H+ + Stearoyllipoteichoic acid (n=24), linked, glucose substituted + 24 UDP in the cytosol. Stearoyl-lipoteichoic acsd synthesis n=24 linked glucose substituted, no gene assigned.
- 24 D-alanine + 24 ATP + Stearoyllipoteichoic acid (n=24), linked, unsubstituted → 24 AMP + 24 H2O + 24 Diphosphate + Stearoyllipoteichoic acid (n=24), linked, D-alanine substituted in the cytosol. Stearoyl-lipoteichoic acid synthesis n=24 unlinked D-alanine substituted, no gene assigned.
- Stearoyllipoteichoic acid (n=24), linked, unsubstituted + 24 UDP-N-acetyl-alpha-D-glucosamine(2-) ⇌ 24 H+ + Stearoyllipoteichoic acid (n=24), linked, N-acetyl-D-glucosamine + 24 UDP in the cytosol. stearoyl-lipoteichoic acid synthesis (n=24), linked, N-acetylglucosamine substituted (EC 2.7.8.-), no gene assigned.
- Glycerol 3-phosphate + Tetradecanoyl-CoA (n-C14:0CoA) ⇌ 1-tetradecanoyl-sn-glycerol 3-phosphate + CoA in the cytosol. Tetradecanoyl-CoA(myristoyl)-glycerol-3-phosphate O-acyltransferase, encoded by g.927.peg.582 and g.927.peg.791.
- 24 CDPglycerol + Diglucosyl-1,2 dianteisoheptadecanoylglycerol ⇌ Anteisoheptadecanoyllipoteichoic acid (n=24), linked, unsubstituted + 24 CMP + 24 H+ in the cytosol. anteisoheptadecanoyl-lipoteichoic acid synthesis (n=24), linked, unsubstituted (EC 2.7.8.12), no gene assigned.
- Anteisoheptadecanoyllipoteichoic acid (n=24), linked, unsubstituted + 24 UDPglucose ⇌ Anteisoheptadecanoyllipoteichoic acid (n=24), linked, glucose substituted + 24 H+ + 24 UDP in the cytosol. Anteisoheptadecanoyl-lipoteichoic acid synthesis n=24 linked glucose substituted, no gene assigned.
- Anteisoheptadecanoyllipoteichoic acid (n=24), linked, unsubstituted + 24 D-alanine + 24 ATP → Anteisoheptadecanoyllipoteichoic acid (n=24), linked, D-alanine substituted + 24 AMP + 24 H2O + 24 Diphosphate in the cytosol. Anteisoheptadecanoyl-lipoteichoic acid synthesis n=24 unlinked D-alanine substituted, no gene assigned.
- Anteisoheptadecanoyllipoteichoic acid (n=24), linked, unsubstituted + 24 UDP-N-acetyl-alpha-D-glucosamine(2-) ⇌ Anteisoheptadecanoyllipoteichoic acid (n=24), linked, N-acetyl-D-glucosamine + 24 H+ + 24 UDP in the cytosol. anteisoheptadecanoyl-lipoteichoic acid synthesis (n=24), linked, N-acetylglucosamine substituted (EC 2.7.8.-), no gene assigned.
- H+ + NADPH + UDP-N-acetyl-3-O-(1-carboxyvinyl)-D-glucosamine → NADP+ + UDP-N-acetylmuramate in the cytosol. UDP-N-acetylenolpyruvoylglucosamine reductase (EC 1.1.1.158), encoded by g.927.peg.383.
- L-alanine + ATP + UDP-N-acetylmuramate → ADP + H+ + phosphate + UDP-N-acetylmuramoyl-L-alanine in the cytosol. UDP-N-acetylmuramoyl-L-alanine synthetase (EC 6.3.2.8), encoded by g.927.peg.1186.
- ATP + D-Glutamate + UDP-N-acetylmuramoyl-L-alanine → ADP + H+ + phosphate + UDP-N-acetylmuramoyl-L-alanyl-D-glutamate in the cytosol. UDP-N-acetylmuramoyl-L-alanyl-D-glutamate synthetase (EC 6.3.2.9), encoded by g.927.peg.1056.
- meso-2,6-Diaminoheptanedioate + ATP + UDP-N-acetylmuramoyl-L-alanyl-D-glutamate → ADP + H+ + phosphate + UDP-N-acetylmuramoyl-L-alanyl-D-gamma-glutamyl-meso-2,6-diaminopimelate in the cytosol. UDP-N-acetylmuramoyl-L-alanyl-D-glutamyl-meso-2,6-diaminopimelate synthetase (EC 6.3.2.13), no gene assigned.
- D-Alanyl-D-alanine + ATP + UDP-N-acetylmuramoyl-L-alanyl-D-gamma-glutamyl-meso-2,6-diaminopimelate → ADP + H+ + phosphate + UDP-N-acetylmuramoyl-L-alanyl-D-glutamyl-meso-2,6-diaminopimeloyl-D-alanyl-D-alanine in the cytosol. UDP-N-acetylmuramoyl-L-alanyl-D-glutamyl-meso-2,6-diaminopimeloyl-D-alanyl-D-alanine synthetase (EC 6.3.2.15), no gene assigned.
- Farnesyl diphosphate + 8 Isopentenyl diphosphate → 8 Diphosphate + Undecaprenyl diphosphate in the cytosol. Undecaprenyl diphosphate synthase (EC 2.5.1.31), encoded by g.927.peg.1806.